Benzoate degradation in Holdemanella biformis (metagenomic species pangenome msp_0648)
Subsystem of Gut microbiome atlas model msp_0648, a genome-scale metabolic model of Holdemanella biformis (metagenomic species pangenome msp_0648). It holds 7 reactions.
The model file names no subsystems; reactions are grouped by the subsystem or pathway that their identifiers have in BiGG, VMH, KEGG or MetaCyc, so a group may be only a fragment of its pathway.

1. 4-Hydroxy-4-carboxymethyl-2-oxoglutarate pyruvate-lyase, EC 4.1.3.17
   4-Carboxy-4-hydroxy-2-oxoadipate => Pyruvate + Oxaloacetate  (cytosol)

2. 4-Hydroxy-4-methyl-2-oxoglutarate pyruvate-lyase, EC 4.1.3.17
   2 Pyruvate => Parapyruvate  (cytosol)

3. 4-hydroxybenzoate,NADPH:oxygen oxidoreductase (1-hydroxylating,, EC 1.14.13.64
   NADPH + O2 + 2 H+ + 4-Hydroxybenzoate => H2O + NADP + CO2 + Quinol  (cytosol)

4. (S)-3-Hydroxybutanoyl-CoA:NADP+ oxidoreductase, EC 1.1.1.157
   NADPH + H+ + Acetoacetyl-CoA => NADP + (S)-3-Hydroxybutyryl-CoA  (cytosol)

5. Glutaconyl-1-CoA carboxy-lyase, EC 4.1.1.70
   H+ + Glutaconyl-1-CoA => CO2 + Crotonyl-CoA  (cytosol)

6. 4-Carboxymuconolactone carboxy-lyase, EC 4.1.1.44
   H+ + 4-Carboxymuconolactone <=> CO2 + 3-oxoadipate-enol-lactone  (cytosol)

7. 4-Carboxymethylbut-3-en-4-olide enol-lactonohydrolase, EC 3.1.1.24
   H2O + 3-oxoadipate-enol-lactone => H+ + 3-Oxoadipate  (cytosol)